A KEGG organism pathway
Organism: Azospirillum brasilense Sp 7 (Prokaryotes > Bacteria > Alphaproteobacteria > Azospirillum)
Genes are placed on KEGG's reference pathway by orthology. The organism may not use every step.

Reaction sequence 1
Step 1: 5-Phospho-alpha-D-ribose 1-diphosphate <=> 1-(5-Phospho-D-ribosyl)-ATP. 1-(5-Phospho-D-ribosyl)-ATP + Diphosphate <=> ATP + 5-Phospho-alpha-D-ribose 1-diphosphate (R01071, EC 2.4.2.17). Catalysed by ATP phosphoribosyltransferase: hisG (AMK58_20440); ATP phosphoribosyltransferase regulatory subunit: AMK58_09615.
Step 2: 1-(5-Phospho-D-ribosyl)-ATP => Phosphoribosyl-AMP. 1-(5-Phospho-D-ribosyl)-ATP + H2O <=> Phosphoribosyl-AMP + Diphosphate (R04035, EC 3.6.1.31). Catalysed by phosphoribosyl-ATP pyrophosphohydrolase: AMK58_00485.
Step 3: Phosphoribosyl-AMP => 5-(5-Phospho-D-ribosylaminoformimino)-1-(5-phosphoribosyl)-imidazole-4-carboxamide. Phosphoribosyl-AMP + H2O <=> 5-(5-Phospho-D-ribosylaminoformimino)-1-(5-phosphoribosyl)-imidazole-4-carboxamide (R04037, EC 3.5.4.19). Catalysed by phosphoribosyl-AMP cyclohydrolase: AMK58_07635.
Step 4: 5-(5-Phospho-D-ribosylaminoformimino)-1-(5-phosphoribosyl)-imidazole-4-carboxamide <=> N-(5'-Phospho-D-1'-ribulosylformimino)-5-amino-1-(5''-phospho-D-ribosyl)-4-imidazolecarboxamide (R04640, EC 5.3.1.16). Catalysed by phosphoribosylformimino-5-aminoimidazole carboxamide ribotide isomerase: AMK58_00495, AMK58_22310.
Step 5: N-(5'-Phospho-D-1'-ribulosylformimino)-5-amino-1-(5''-phospho-D-ribosyl)-4-imidazolecarboxamide => D-erythro-1-(Imidazol-4-yl)glycerol 3-phosphate. N-(5'-Phospho-D-1'-ribulosylformimino)-5-amino-1-(5''-phospho-D-ribosyl)-4-imidazolecarboxamide + L-Glutamine <=> D-erythro-1-(Imidazol-4-yl)glycerol 3-phosphate + 1-(5'-Phosphoribosyl)-5-amino-4-imidazolecarboxamide + L-Glutamate (R04558, EC 4.3.2.10). Catalysed by imidazole glycerol-phosphate synthase subunit HisF: AMK58_00490; imidazole glycerol-phosphate synthase subunit HisH: AMK58_00505.
Step 6: D-erythro-1-(Imidazol-4-yl)glycerol 3-phosphate => 3-(Imidazol-4-yl)-2-oxopropyl phosphate. D-erythro-1-(Imidazol-4-yl)glycerol 3-phosphate <=> 3-(Imidazol-4-yl)-2-oxopropyl phosphate + H2O (R03457, EC 4.2.1.19). Catalysed by imidazoleglycerol-phosphate dehydratase: AMK58_00510.
Step 7: 3-(Imidazol-4-yl)-2-oxopropyl phosphate <=> L-Histidinol phosphate. L-Histidinol phosphate + 2-Oxoglutarate <=> 3-(Imidazol-4-yl)-2-oxopropyl phosphate + L-Glutamate (R03243, EC 2.6.1.9). Catalysed by histidinol-phosphate aminotransferase: AMK58_07665, AMK58_19160.
Step 8: L-Histidinol phosphate => L-Histidinol. L-Histidinol phosphate + H2O <=> L-Histidinol + Orthophosphate (R03013, EC 3.1.3.15). Catalysed by histidinol-phosphatase: AMK58_11900.
Step 9: L-Histidinol => L-Histidinal. L-Histidinol + NAD+ <=> L-Histidinal + NADH + H+ (R03012, EC 1.1.1.23). Catalysed by histidinol dehydrogenase: AMK58_20435.
Step 10: L-Histidinal => L-Histidine. L-Histidinal + H2O + NAD+ <=> L-Histidine + NADH + H+ (R01163, EC 1.1.1.23). Catalysed by histidinol dehydrogenase: AMK58_20435.

Reaction sequence 2
Step 1: L-Histidine => Urocanate. L-Histidine <=> Urocanate + Ammonia (R01168, EC 4.3.1.3). Catalysed by histidine ammonia-lyase: AMK58_06520.
Step 2: Urocanate => 4-Imidazolone-5-propanoate. 4-Imidazolone-5-propanoate <=> Urocanate + H2O (R02914, EC 4.2.1.49). Catalysed by urocanate hydratase: AMK58_18165.
Step 3: 4-Imidazolone-5-propanoate => N-Formimino-L-glutamate. 4-Imidazolone-5-propanoate + H2O <=> N-Formimino-L-glutamate (R02288, EC 3.5.2.7). Catalysed by imidazolonepropionase: AMK58_18180.
Step 4: N-Formimino-L-glutamate => N-Formyl-L-glutamate. N-Formimino-L-glutamate + H2O <=> N-Formyl-L-glutamate + Ammonia (R02286, EC 3.5.3.13). Catalysed by formimidoylglutamate deiminase: AMK58_24740.
Step 5: N-Formyl-L-glutamate => L-Glutamate. N-Formyl-L-glutamate + H2O <=> Formate + L-Glutamate (R00525, EC 3.5.1.68). Catalysed by N-formylglutamate deformylase: AMK58_07115, AMK58_24735.

Further reactions
L-Histidine => Hercynine. L-Histidine + 3 S-Adenosyl-L-methionine + H+ <=> Hercynine + 3 S-Adenosyl-L-homocysteine (R01169, EC 2.1.1.44). Catalysed by L-histidine Nalpha-methyltransferase: AMK58_05965.
Imidazole-4-acetaldehyde => Imidazole-4-acetate. Imidazole-4-acetaldehyde + NAD+ + H2O <=> Imidazole-4-acetate + NADH + H+ (R04065, EC 1.2.1.3). Catalysed by aldehyde dehydrogenase (NAD+): AMK58_27160, AMK58_28055.

The pathway described above: Histidine metabolism - Azospirillum brasilense Sp 7
KEGG pathway abf00340
Class: Metabolism > Amino acid metabolism

Modules complete in this genome
Histidine biosynthesis, PRPP => histidine (M00026)
Histidine degradation, histidine => N-formiminoglutamate => glutamate (M00045)
